blankName (kaist-sbml/BtaSBML2964): Protein degradation
Organism: Homo sapiens
36 reactions and 21 genes.

1. MAR05258
   albumin + 608 ATP + 1216 H2O => 608 ADP + 63 alanine + 27 arginine + 17 asparagine + 36 aspartate + 35 cysteine + 62 glutamate + 20 glutamine + 13 glycine + 619 H+ + 16 histidine + 9 isoleucine + 64 leucine + 60 lysine + 7 methionine + 35 phenylalanine + 608 Pi + 24 proline + 28 serine + 29 threonine + 2 tryptophan + 19 tyrosine + 43 valine  (cytosol)
   Genes: ALB

2. MAR05259
   albumin + 608 ATP + 1216 H2O => 608 ADP + 63 alanine + 27 arginine + 17 asparagine + 36 aspartate + 35 cysteine + 62 glutamate + 20 glutamine + 13 glycine + 619 H+ + 16 histidine + 9 isoleucine + 64 leucine + 60 lysine + 7 methionine + 35 phenylalanine + 608 Pi + 24 proline + 28 serine + 29 threonine + 2 tryptophan + 19 tyrosine + 43 valine  (lysosome)
   Genes: CTSA or CTSG or LGMN or CTSZ or CTSH or CTSC or CTSD or NAPSA or CTSL or CTSV or CTSK or CTSS or CTSB or TPP1 or CTSW or CTSF or CTSE or CTSO

3. MAR05260
   antichymotrypsin + 422 ATP + 844 H2O => 422 ADP + 34 alanine + 16 arginine + 19 asparagine + 25 aspartate + 3 cysteine + 29 glutamate + 17 glutamine + 16 glycine + 434 H+ + 9 histidine + 20 isoleucine + 59 leucine + 26 lysine + 14 methionine + 25 phenylalanine + 422 Pi + 16 proline + 30 serine + 29 threonine + 3 tryptophan + 9 tyrosine + 24 valine  (cytosol)

4. MAR05261
   antichymotrypsin + 422 ATP + 844 H2O => 422 ADP + 34 alanine + 16 arginine + 19 asparagine + 25 aspartate + 3 cysteine + 29 glutamate + 17 glutamine + 16 glycine + 434 H+ + 9 histidine + 20 isoleucine + 59 leucine + 26 lysine + 14 methionine + 25 phenylalanine + 422 Pi + 16 proline + 30 serine + 29 threonine + 3 tryptophan + 9 tyrosine + 24 valine  (lysosome)
   Genes: CTSA or CTSG or LGMN or CTSZ or CTSH or CTSC or CTSD or NAPSA or CTSL or CTSV or CTSK or CTSS or CTSB or TPP1 or CTSW or CTSF or CTSE or CTSO

5. MAR05262
   antitrypsin + 417 ATP + 834 H2O => 417 ADP + 26 alanine + 7 arginine + 19 asparagine + 24 aspartate + 3 cysteine + 32 glutamate + 18 glutamine + 24 glycine + 432 H+ + 13 histidine + 20 isoleucine + 51 leucine + 34 lysine + 10 methionine + 27 phenylalanine + 417 Pi + 19 proline + 25 serine + 30 threonine + 3 tryptophan + 6 tyrosine + 27 valine  (cytosol)

6. MAR05263
   antitrypsin + 417 ATP + 834 H2O => 417 ADP + 26 alanine + 7 arginine + 19 asparagine + 24 aspartate + 3 cysteine + 32 glutamate + 18 glutamine + 24 glycine + 432 H+ + 13 histidine + 20 isoleucine + 51 leucine + 34 lysine + 10 methionine + 27 phenylalanine + 417 Pi + 19 proline + 25 serine + 30 threonine + 3 tryptophan + 6 tyrosine + 27 valine  (lysosome)
   Genes: CTSA or CTSG or LGMN or CTSZ or CTSH or CTSC or CTSD or NAPSA or CTSL or CTSV or CTSK or CTSS or CTSB or TPP1 or CTSW or CTSF or CTSE or CTSO

7. MAR05264
   apoB100 + 4560 ATP + 9120 H2O => 4560 ADP + 275 alanine + 150 arginine + 247 asparagine + 233 aspartate + 25 cysteine + 298 glutamate + 230 glutamine + 207 glycine + 4584 H+ + 115 histidine + 285 isoleucine + 533 leucine + 357 lysine + 79 methionine + 224 phenylalanine + 4560 Pi + 171 proline + 392 serine + 300 threonine + 37 tryptophan + 151 tyrosine + 252 valine  (cytosol)

8. MAR05265
   apoB100 + 4560 ATP + 9120 H2O => 4560 ADP + 275 alanine + 150 arginine + 247 asparagine + 233 aspartate + 25 cysteine + 298 glutamate + 230 glutamine + 207 glycine + 4584 H+ + 115 histidine + 285 isoleucine + 533 leucine + 357 lysine + 79 methionine + 224 phenylalanine + 4560 Pi + 171 proline + 392 serine + 300 threonine + 37 tryptophan + 151 tyrosine + 252 valine  (lysosome)
   Genes: CTSA or CTSG or LGMN or CTSZ or CTSH or CTSC or CTSD or NAPSA or CTSL or CTSV or CTSK or CTSS or CTSB or TPP1 or CTSW or CTSF or CTSE or CTSO

9. MAR05266
   apo-[ACP] + 123 ATP + 246 H2O => 123 ADP + 11 alanine + 9 arginine + asparagine + 8 aspartate + 2 cysteine + 5 glutamate + 7 glutamine + 6 glycine + 123 H+ + histidine + 4 isoleucine + 20 leucine + 4 lysine + 5 methionine + 3 phenylalanine + 123 Pi + 9 proline + 8 serine + 6 threonine + 4 tyrosine + 11 valine  (cytosol)

10. MAR05267
   86 ATP + 172 H2O + mitoApo-[ACP] => 86 ADP + 3 alanine + arginine + asparagine + 13 aspartate + cysteine + 9 glutamate + 3 glutamine + 3 glycine + 100 H+ + histidine + 8 isoleucine + 10 leucine + 7 lysine + 5 methionine + 3 phenylalanine + 86 Pi + 5 proline + 3 serine + threonine + 4 tyrosine + 6 valine  (mitochondria)

11. MAR05268
   apoC1 + 82 ATP + 164 H2O => 82 ADP + 5 alanine + 4 arginine + asparagine + 4 aspartate + 8 glutamate + 3 glutamine + 3 glycine + 81 H+ + 4 isoleucine + 12 leucine + 9 lysine + 2 methionine + 4 phenylalanine + 82 Pi + 4 proline + 9 serine + 3 threonine + tryptophan + 7 valine  (cytosol)

12. MAR05269
   apoC2 + 100 ATP + 200 H2O => 100 ADP + 7 alanine + 2 arginine + asparagine + 4 aspartate + 8 glutamate + 8 glutamine + 5 glycine + 104 H+ + isoleucine + 15 leucine + 6 lysine + 3 methionine + 4 phenylalanine + 100 Pi + 5 proline + 9 serine + 10 threonine + tryptophan + 5 tyrosine + 7 valine  (cytosol)

13. MAR05270
   apoC3 + 98 ATP + 196 H2O => 98 ADP + 15 alanine + 4 arginine + 7 aspartate + 5 glutamate + 6 glutamine + 3 glycine + 100 H+ + histidine + 11 leucine + 6 lysine + 3 methionine + 4 phenylalanine + 98 Pi + 3 proline + 12 serine + 5 threonine + 3 tryptophan + 2 tyrosine + 9 valine  (cytosol)

14. MAR05271
   2673 ATP + fibrinogen + 5346 H2O => 2673 ADP + 134 alanine + 134 arginine + 138 asparagine + 176 aspartate + 48 cysteine + 186 glutamate + 110 glutamine + 262 glycine + 2747 H+ + 62 histidine + 104 isoleucine + 166 leucine + 154 lysine + 48 methionine + 98 phenylalanine + 2673 Pi + 114 proline + 278 serine + 182 threonine + 60 tryptophan + 98 tyrosine + 122 valine  (cytosol)

15. MAR05272
   2673 ATP + fibrinogen + 5346 H2O => 2673 ADP + 134 alanine + 134 arginine + 138 asparagine + 176 aspartate + 48 cysteine + 186 glutamate + 110 glutamine + 262 glycine + 2747 H+ + 62 histidine + 104 isoleucine + 166 leucine + 154 lysine + 48 methionine + 98 phenylalanine + 2673 Pi + 114 proline + 278 serine + 182 threonine + 60 tryptophan + 98 tyrosine + 122 valine  (lysosome)
   Genes: CTSA or CTSG or LGMN or CTSZ or CTSH or CTSC or CTSD or NAPSA or CTSL or CTSV or CTSK or CTSS or CTSB or TPP1 or CTSW or CTSF or CTSE or CTSO

16. MAR05273
   405 ATP + 810 H2O + haptoglobin => 405 ADP + 30 alanine + 9 arginine + 21 asparagine + 25 aspartate + 12 cysteine + 25 glutamate + 17 glutamine + 31 glycine + 411 H+ + 13 histidine + 18 isoleucine + 31 leucine + 35 lysine + 5 methionine + 8 phenylalanine + 405 Pi + 21 proline + 18 serine + 22 threonine + 8 tryptophan + 21 tyrosine + 36 valine  (cytosol)

17. MAR05274
   405 ATP + 810 H2O + haptoglobin => 405 ADP + 30 alanine + 9 arginine + 21 asparagine + 25 aspartate + 12 cysteine + 25 glutamate + 17 glutamine + 31 glycine + 411 H+ + 13 histidine + 18 isoleucine + 31 leucine + 35 lysine + 5 methionine + 8 phenylalanine + 405 Pi + 21 proline + 18 serine + 22 threonine + 8 tryptophan + 21 tyrosine + 36 valine  (lysosome)
   Genes: CTSA or CTSG or LGMN or CTSZ or CTSH or CTSC or CTSD or NAPSA or CTSL or CTSV or CTSK or CTSS or CTSB or TPP1 or CTSW or CTSF or CTSE or CTSO

18. MAR05275
   809 ATP + 1618 H2O + plasminogen => 809 ADP + 37 alanine + 42 arginine + 40 asparagine + 36 aspartate + 48 cysteine + 56 glutamate + 31 glutamine + 62 glycine + 810 H+ + 24 histidine + 22 isoleucine + 48 leucine + 49 lysine + 11 methionine + 21 phenylalanine + 809 Pi + 69 proline + 56 serine + 61 threonine + 19 tryptophan + 30 tyrosine + 48 valine  (cytosol)

19. MAR05276
   809 ATP + 1618 H2O + plasminogen => 809 ADP + 37 alanine + 42 arginine + 40 asparagine + 36 aspartate + 48 cysteine + 56 glutamate + 31 glutamine + 62 glycine + 810 H+ + 24 histidine + 22 isoleucine + 48 leucine + 49 lysine + 11 methionine + 21 phenylalanine + 809 Pi + 69 proline + 56 serine + 61 threonine + 19 tryptophan + 30 tyrosine + 48 valine  (lysosome)
   Genes: CTSA or CTSG or LGMN or CTSZ or CTSH or CTSC or CTSD or NAPSA or CTSL or CTSV or CTSK or CTSS or CTSB or TPP1 or CTSW or CTSF or CTSE or CTSO

20. MAR05277
   621 ATP + 1242 H2O + prothrombin => 621 ADP + 42 alanine + 44 arginine + 25 asparagine + 35 aspartate + 26 cysteine + 51 glutamate + 26 glutamine + 49 glycine + 634 H+ + 13 histidine + 22 isoleucine + 51 leucine + 29 lysine + 9 methionine + 21 phenylalanine + 621 Pi + 33 proline + 38 serine + 36 threonine + 14 tryptophan + 21 tyrosine + 37 valine  (cytosol)

21. MAR05278
   621 ATP + 1242 H2O + prothrombin => 621 ADP + 42 alanine + 44 arginine + 25 asparagine + 35 aspartate + 26 cysteine + 51 glutamate + 26 glutamine + 49 glycine + 634 H+ + 13 histidine + 22 isoleucine + 51 leucine + 29 lysine + 9 methionine + 21 phenylalanine + 621 Pi + 33 proline + 38 serine + 36 threonine + 14 tryptophan + 21 tyrosine + 37 valine  (lysosome)
   Genes: CTSA or CTSG or LGMN or CTSZ or CTSH or CTSC or CTSD or NAPSA or CTSL or CTSV or CTSK or CTSS or CTSB or TPP1 or CTSW or CTSF or CTSE or CTSO

22. MAR05279
   MAM00186c + 697 ATP + 1394 H2O => 697 ADP + 61 alanine + 27 arginine + 34 asparagine + 45 aspartate + 40 cysteine + 42 glutamate + 17 glutamine + 52 glycine + 699 H+ + 19 histidine + 15 isoleucine + 65 leucine + 58 lysine + 10 methionine + 28 phenylalanine + 697 Pi + 32 proline + 41 serine + 30 threonine + 8 tryptophan + 26 tyrosine + 48 valine  (cytosol)

23. MAR05280
   MAM00186l + 697 ATP + 1394 H2O => 697 ADP + 61 alanine + 27 arginine + 34 asparagine + 45 aspartate + 40 cysteine + 42 glutamate + 17 glutamine + 52 glycine + 699 H+ + 19 histidine + 15 isoleucine + 65 leucine + 58 lysine + 10 methionine + 28 phenylalanine + 697 Pi + 32 proline + 41 serine + 30 threonine + 8 tryptophan + 26 tyrosine + 48 valine  (lysosome)
   Genes: CTSA or CTSG or LGMN or CTSZ or CTSH or CTSC or CTSD or NAPSA or CTSL or CTSV or CTSK or CTSS or CTSB or TPP1 or CTSW or CTSF or CTSE or CTSO

24. MAR05281
   apoE + 316 ATP + 632 H2O => 316 ADP + 39 alanine + 34 arginine + asparagine + 11 aspartate + 2 cysteine + 40 glutamate + 32 glutamine + 18 glycine + 320 H+ + 2 histidine + 2 isoleucine + 41 leucine + 13 lysine + 8 methionine + 4 phenylalanine + 316 Pi + 8 proline + 14 serine + 12 threonine + 8 tryptophan + 4 tyrosine + 24 valine  (cytosol)

25. MAR05282
   apoE + 316 ATP + 632 H2O => 316 ADP + 39 alanine + 34 arginine + asparagine + 11 aspartate + 2 cysteine + 40 glutamate + 32 glutamine + 18 glycine + 320 H+ + 2 histidine + 2 isoleucine + 41 leucine + 13 lysine + 8 methionine + 4 phenylalanine + 316 Pi + 8 proline + 14 serine + 12 threonine + 8 tryptophan + 4 tyrosine + 24 valine  (lysosome)
   Genes: CTSA or CTSG or LGMN or CTSZ or CTSH or CTSC or CTSD or NAPSA or CTSL or CTSV or CTSK or CTSS or CTSB or TPP1 or CTSW or CTSF or CTSE or CTSO

26. MAR05283
   apoA1 + 266 ATP + 532 H2O => 266 ADP + 23 alanine + 17 arginine + 5 asparagine + 16 aspartate + 30 glutamate + 19 glutamine + 11 glycine + 273 H+ + 6 histidine + 41 leucine + 22 lysine + 4 methionine + 8 phenylalanine + 266 Pi + 10 proline + 16 serine + 12 threonine + 5 tryptophan + 7 tyrosine + 15 valine  (cytosol)

27. MAR05284
   apoA1 + 266 ATP + 532 H2O => 266 ADP + 23 alanine + 17 arginine + 5 asparagine + 16 aspartate + 30 glutamate + 19 glutamine + 11 glycine + 273 H+ + 6 histidine + 41 leucine + 22 lysine + 4 methionine + 8 phenylalanine + 266 Pi + 10 proline + 16 serine + 12 threonine + 5 tryptophan + 7 tyrosine + 15 valine  (lysosome)
   Genes: CTSA or CTSG or LGMN or CTSZ or CTSH or CTSC or CTSD or NAPSA or CTSL or CTSV or CTSK or CTSS or CTSB or TPP1 or CTSW or CTSF or CTSE or CTSO

28. MAR05285
   284 ATP + 568 H2O + STAR => 284 ADP + 21 alanine + 20 arginine + 11 asparagine + 10 aspartate + 5 cysteine + 22 glutamate + 17 glutamine + 21 glycine + 277 H+ + 6 histidine + 10 isoleucine + 31 leucine + 19 lysine + 12 methionine + 6 phenylalanine + 284 Pi + 12 proline + 20 serine + 12 threonine + 5 tryptophan + 4 tyrosine + 21 valine  (lysosome)
   Genes: CTSA or CTSG or LGMN or CTSZ or CTSH or CTSC or CTSD or NAPSA or CTSL or CTSV or CTSK or CTSS or CTSB or TPP1 or CTSW or CTSF or CTSE or CTSO

29. MAR05286
   192 ATP + GM2A + 384 H2O => 192 ADP + 10 alanine + 4 arginine + 3 asparagine + 9 aspartate + 8 cysteine + 11 glutamate + 4 glutamine + 13 glycine + 197 H+ + 3 histidine + 12 isoleucine + 28 leucine + 11 lysine + 4 methionine + 5 phenylalanine + 192 Pi + 19 proline + 20 serine + 10 threonine + 3 tryptophan + 4 tyrosine + 12 valine  (lysosome)
   Genes: CTSA or CTSG or LGMN or CTSZ or CTSH or CTSC or CTSD or NAPSA or CTSL or CTSV or CTSK or CTSS or CTSB or TPP1 or CTSW or CTSF or CTSE or CTSO

30. MAR05287
   apocytochrome-C + 324 ATP + 648 H2O => 324 ADP + 38 alanine + 23 arginine + 5 asparagine + 14 aspartate + 6 cysteine + 15 glutamate + 7 glutamine + 28 glycine + 316 H+ + 10 histidine + 6 isoleucine + 37 leucine + 14 lysine + 14 methionine + 10 phenylalanine + 324 Pi + 26 proline + 25 serine + 10 threonine + 3 tryptophan + 14 tyrosine + 20 valine  (lysosome)
   Genes: CTSA or CTSG or LGMN or CTSZ or CTSH or CTSC or CTSD or NAPSA or CTSL or CTSV or CTSK or CTSS or CTSB or TPP1 or CTSW or CTSF or CTSE or CTSO

31. MAR05288, EC 4.2.1.134
   349 ATP + glycogenin + 698 H2O => 349 ADP + 22 alanine + 12 arginine + 12 asparagine + 26 aspartate + 6 cysteine + 15 glutamate + 14 glutamine + 18 glycine + 360 H+ + 9 histidine + 12 isoleucine + 39 leucine + 18 lysine + 8 methionine + 20 phenylalanine + 349 Pi + 15 proline + 31 serine + 25 threonine + 7 tryptophan + 13 tyrosine + 28 valine  (cytosol)
   Genes: HACD1 or HACD2
   Evidence: PMID 10395894, 10721716, 15489334, 8602861, 8661012

32. MAR05289
   467 ATP + 934 H2O + PPARA => 467 ADP + 31 alanine + 19 arginine + 19 asparagine + 27 aspartate + 19 cysteine + 34 glutamate + 16 glutamine + 28 glycine + 476 H+ + 13 histidine + 29 isoleucine + 47 leucine + 33 lysine + 15 methionine + 22 phenylalanine + 467 Pi + 20 proline + 37 serine + 18 threonine + 14 tyrosine + 27 valine  (lysosome)
   Genes: CTSA or CTSG or LGMN or CTSZ or CTSH or CTSC or CTSD or NAPSA or CTSL or CTSV or CTSK or CTSS or CTSB or TPP1 or CTSW or CTSF or CTSE or CTSO

33. MAR05290
   apoB48 + 4562 ATP + 9124 H2O => 4562 ADP + 276 alanine + 150 arginine + 245 asparagine + 234 aspartate + 24 cysteine + 297 glutamate + 231 glutamine + 207 glycine + 4587 H+ + 114 histidine + 287 isoleucine + 536 leucine + 356 lysine + 79 methionine + 224 phenylalanine + 4562 Pi + 171 proline + 393 serine + 299 threonine + 37 tryptophan + 153 tyrosine + 250 valine  (lysosome)
   Genes: CTSA or CTSG or LGMN or CTSZ or CTSH or CTSC or CTSD or NAPSA or CTSL or CTSV or CTSK or CTSS or CTSB or TPP1 or CTSW or CTSF or CTSE or CTSO

34. MAR05291
   474 ATP + 948 H2O + LPL => 474 ADP + 34 alanine + 22 arginine + 20 asparagine + 22 aspartate + 10 cysteine + 31 glutamate + 13 glutamine + 32 glycine + 470 H+ + 16 histidine + 25 isoleucine + 38 leucine + 35 lysine + 7 methionine + 21 phenylalanine + 474 Pi + 20 proline + 43 serine + 25 threonine + 9 tryptophan + 17 tyrosine + 35 valine  (lysosome)

35. MAR09817
   104 ATP + 208 H2O + thioredoxin => 104 ADP + 8 alanine + 3 asparagine + 7 aspartate + 5 cysteine + 10 glutamate + 5 glutamine + 5 glycine + 109 H+ + histidine + 4 isoleucine + 6 leucine + 12 lysine + 3 methionine + 9 phenylalanine + 104 Pi + 3 proline + 7 serine + 4 threonine + tryptophan + tyrosine + 11 valine  (cytosol)

36. MAR09818
   165 ATP + 330 H2O + mitothioredoxin => 165 ADP + 11 alanine + 9 arginine + 4 asparagine + 12 aspartate + 3 cysteine + 6 glutamate + 10 glutamine + 10 glycine + 163 H+ + 3 histidine + 9 isoleucine + 15 leucine + 11 lysine + 4 methionine + 6 phenylalanine + 165 Pi + 12 proline + 8 serine + 12 threonine + 2 tryptophan + 2 tyrosine + 17 valine  (cytosol)